Organism: Saccharomyces cerevisiae
Category: Metabolic

Summary:
The biosynthesis of cardiolipin (CL) begins in the endoplasmic reticulum. Glycerone phosphate interacts with an NADPH resulting in the release of NADP and glycerol 3-phosphate. Glycerol 3-phosphate reacts with glycerol-3-phosphate O-acyltransferase resulting in the release of 1-acyl-sn-glycerol 3-phosphate (lysophosphatidic acid or LysoPA). The resulting compound reacts with an acyl-CoA via lysophosphatidate acyltransferase, resulting in the release of a phosphatidic acid (PA or 1,2-diacyl-sn-glycerol 3-phosphate). Phosphatidic acid is transported to the mitochondrial outer membrane. Once in, it gets transported into the mitochondrial inner membrane. The phosphatidic acid reacts with cytidine triphosphate through a phosphatidate cytidyltransferase resulting in the release of a CDP-diacylglycerol (CDP-DG). The resulting compound reacts with a glycerol 3-phosphate through a CDP-diacylglycerol-glycerol-3-phosphate 3-phosphatidyltransferase resulting in the release of cytidine monophosphate and phosphatidylglycerophosphate (PGP). PGP reacts with phosphatidylglycerophosphatase GEP4 resulting in the release of phosphatidylglycerol (PG). PG reacts with a CDP-DG through a cardiolipin synthase resulting in the release of CL and cytidine monophosphate. Cardiolipin remodelling begins with the removal of an acyl chain to form 1-monolysocardiolipin (1-MLCL) via the lipase Cld1p. This is followed by the enzyme Taz1p transferring an acyl chain from a phospholipid (e.g. phosphatidylcholine) to reform cardiolipin.

Proteins:
Glycerol-3-phosphate O-acyltransferase 2 (GPT2, P36148); Glycerol-3-phosphate O-acyltransferase 1 (SCT1, P32784); acyl-CoA:lyso-phospholipid acyltransferase (ALE1, Q08548); Probable 1-acyl-sn-glycerol-3-phosphate acyltransferase (SLC1, P33333); Lipase 4 (TGL4, P36165); Lysophosphatidic acid:oleoyl-CoA acyltransferase 1 (LOA1, Q06508); Lipase 5 (TGL5, Q12043); CDP-diacylglycerol--glycerol-3-phosphate 3-phosphatidyltransferase (PGS1, P25578); Phosphatidate cytidylyltransferase, mitochondrial (TAM41, P53230); Phosphatidylglycerophosphatase GEP4, mitochondrial (GEP4, P38812); Protein UPS1, mitochondrial (UPS1, Q05776); Mitochondrial distribution and morphology protein 34 (MDM34, P53083); Phosphatidate cytidylyltransferase (CDS1, P38221); Mitochondrial distribution and morphology protein 35 (MDM35, O60200); Maintenance of mitochondrial morphology protein 1 (MMM1, P41800); Mitochondrial distribution and morphology protein 10 (MDM10, P18409); Mitochondrial distribution and morphology protein 12 (MDM12, Q92328); Cardiolipin synthase (CMP-forming) (CRD1, Q07560); lipase Cldp1 (CENPK1137D_3078, N1P9W4); transacylase Taz1p (CENPK1137D_1833, N1NWI7)

Metabolites:
(2E)-Hexadecenoyl-CoA; 1-MLCL(0:0/16:0/16:0/16:0); 1-palmitoylglycerol 3-phosphate; 2-MLCL(16:0/16:0/16:0/0:0); CDP-DG(14:1(11Z)/18:1(11Z)); CL(14:1(11Z)/18:1(11Z)/14:1(11Z)/18:1(11Z)); Coenzyme A; Cytidine monophosphate; Cytidine triphosphate; Glycerol 3-phosphate; Glycerone phosphate; Hydrogen Ion; NADP; NADPH; PA(14:1(11Z)/18:1(11Z)); PG(14:1(11Z)/18:1(11Z)); PGP(14:1(11Z)/18:1(11Z)); Palmityl-CoA; Phosphate; Pyrophosphate; Water

Reactions and transport:
1. Hydrogen Ion + Glycerone phosphate + NADPH => NADP + Glycerol 3-phosphate
2. (2E)-Hexadecenoyl-CoA + Glycerol 3-phosphate => Coenzyme A + 1-palmitoylglycerol 3-phosphate; catalysed by Glycerol-3-phosphate O-acyltransferase (GPT2, SCT1)
3. Palmityl-CoA + 1-palmitoylglycerol 3-phosphate => Coenzyme A + PA(14:1(11Z)/18:1(11Z)); catalysed by oleoyl-CoA: lysophosphatidate acyltransferase (LOA1, ALE1, TGL4, SLC1, TGL5)
4. Transport: PA(14:1(11Z)/18:1(11Z)) [Mitochondrial Outer Membrane] => PA(14:1(11Z)/18:1(11Z)) [Inner Membrane]; transporter: Ups1/Mdm35p heterodimer (UPS1, MDM35)
5. Transport: PA(14:1(11Z)/18:1(11Z)) [Endoplasmic Reticulum] => PA(14:1(11Z)/18:1(11Z)) [Mitochondrial Outer Membrane]; transporter: ERMES COMPLEX (MMM1, MDM12, MDM10, MDM34)
6. PA(14:1(11Z)/18:1(11Z)) + Cytidine triphosphate + Hydrogen Ion => Pyrophosphate + CDP-DG(14:1(11Z)/18:1(11Z)); catalysed by Phosphatidate cytidylyltransferase (CDS1, TAM41); EC 2.7.7.41
7. Glycerol 3-phosphate + CDP-DG(14:1(11Z)/18:1(11Z)) => Cytidine monophosphate + Hydrogen Ion + PGP(14:1(11Z)/18:1(11Z)); catalysed by CDP-diacylglycerol--glycerol-3-phosphate 3-phosphatidyltransferase (PGS1); EC 2.7.8.5
8. Water + PGP(14:1(11Z)/18:1(11Z)) => PG(14:1(11Z)/18:1(11Z)) + Phosphate; catalysed by Phosphatidylglycerophosphatase GEP4, mitochondrial (GEP4); EC 3.1.3.27
9. PG(14:1(11Z)/18:1(11Z)) + CDP-DG(14:1(11Z)/18:1(11Z)) => Cytidine monophosphate + CL(14:1(11Z)/18:1(11Z)/14:1(11Z)/18:1(11Z)) + Hydrogen Ion; catalysed by Cardiolipin synthase (CMP-forming) (CRD1); EC 2.7.8.41
10. CL(14:1(11Z)/18:1(11Z)/14:1(11Z)/18:1(11Z)) => CL(14:1(11Z)/18:1(11Z)/14:1(11Z)/18:1(11Z)) (the change is not specified)
11. CL(14:1(11Z)/18:1(11Z)/14:1(11Z)/18:1(11Z)) => 1-MLCL(0:0/16:0/16:0/16:0); catalysed by lipase Cldp1 (CENPK1137D_3078)
12. 1-MLCL(0:0/16:0/16:0/16:0) => 2-MLCL(16:0/16:0/16:0/0:0)
13. 2-MLCL(16:0/16:0/16:0/0:0) => 2-MLCL(16:0/16:0/16:0/0:0) (the change is not specified)
14. 2-MLCL(16:0/16:0/16:0/0:0) => CL(14:1(11Z)/18:1(11Z)/14:1(11Z)/18:1(11Z)); catalysed by transacylase Taz1p (CENPK1137D_1833)

Pathway: Cardiolipin Biosynthesis CL(14:1(11Z)/18:1(11Z)/14:1(11Z)/18:1(11Z)) (SMP0009411, PW010269)